Lipopolysaccharide Biosynthesis (SMP0410404)

Organism: Escherichia coli (strain ATCC 8739 / DSM 1576 / Crooks)
Category: Metabolite Pathway / Metabolic

Summary:
E. coli lipid A is synthesized on the cytoplasmic surface of the inner membrane. Starting with either the fructose 6-phosphate produced by glycolysis and pyruvate dehydrogenase or obtained from the interaction with D-fructose interacting with a mannose PTS permease. Fructose 6-phosphate interacts with L-glutamine through a D-fructose-6-phosphate aminotransferase resulting into a L-glutamic acid and a glucosamine 6-phosphate. The latter compound is isomerized through a phosphoglucosamine mutase resulting a glucosamine 1-phosphate. This compound is acetylated, interacting with acetyl-CoA through a bifunctional protein glmU resulting in a Coenzyme A, hydrogen ion and N-acetyl-glucosamine 1-phosphate. The latter interacts with UTP and hydrogen ion through the bifunctional protein glmU resulting in a pyrophosphate and a UDP-N-acetylglucosamine. UDP-N-acetylglucosamine iinteracts with (3R)-3-hydroxymyristoyl-[acp] through an UDP-N-acetylglucosamine acyltransferase resulting in a holo-[acp] and a UDP-3-O[(3R)-3-hydroxymyristoyl]-N-acetyl-alpha-D-glucosamine. The latter continues and reacts with water through UDP-3-O-acyl-N-acetylglucosamine deacetylase resulting in an acetic acid and UDP-3-O-(3-hydroxymyristoyl)-α-D-glucosamine. The latter compound interacts with (3R)-3-hydroxymyristoyl-[acp] through UDP-3-O-(R-3-hydroxymyristoyl)-glucosamine N-acyltransferase releasing a hydrogen ion, a holo-acp and UDP-2-N,3-O-bis[(3R)-3-hydroxytetradecanoyl]-α-D-glucosamine. The latter compound is hydrolase by interacting with water and a UDP-2,3-diacylglucosamine hydrolase resulting in UMP, hydrogen ion and 2,3-bis[(3R)-3-hydroxymyristoyl]-α-D-glucosaminyl 1-phosphate. The latter interacts with a UDP-2-N,3-O-bis[(3R)-3-hydroxytetradecanoyl]-α-D-glucosamine through a lipid A disaccharide synthase resulting in a release of UDP, hydrogen ion and a lipid A disaccharide. The lipid A disaccharide is phosphorylated by an ATP mediated tetraacyldisaccharide 4'-kinase resulting in the release of hydrogen ion and lipid IVA. A D-ribulose 5-phosphate is isomerized with D-arabinose 5-phosphate isomerase 2 resulting in a D-arabinose 5-phosphate. D-arabinose 5-phosphate interacts with water and phosphoenolpyruvic acid through a 3-deoxy-D-manno-octulosonate 8-phosphate synthase resulting in the release of phosphate and 3-deoxy-D-manno-octulosonate 8-phosphate. This compound interacts with water through a 3-deoxy-D-manno-octulosonate 8-phosphate phosphatase thus releasing a phosphate and a 3-deoxy-D-manno-octulosonate. The latter compound interacts with CTP through a 3-deoxy-D-manno-octulosonate cytidylyltransferase resulting in a pyrophosphate and CMP-3-deoxy-α-D-manno-octulosonate. CMP-3-deoxy-α-D-manno-octulosonate and lipid IVA interact with each other through a KDO transferase resulting in CMP, hydrogen ion and alpha-Kdo-(2-->6)-lipid IVA. The latter compound reacts with CMP-3-deoxy-α-D-manno-octulosonate through a KDO transferase resulting in a CMP, hydrogen ion, and a a-Kdo-(2->4)-a-Kdo-(2->6)-lipid IVA. The latter compound can either react with a palmitoleoyl-acp through a palmitoleoyl acyltransferase resulting in the release of a holo-acyl carriere protein and a Kdo2-palmitoleoyl-lipid IVa which in turn reacts with a myristoyl-acp through a myristoyl-acp dependent acyltransferase resulting in a release of a holo-acp and a Kdo2-lipid A, cold adapted, or it can interact with a dodecanoyl-[acp] lauroyl acyltransferase resulting in a holo-[acp] and a (KDO)2-(lauroyl)-lipid IVA. The latter compound reacts with a myristoyl-[acp] through a myristoyl-acyl carrier protein (ACP)-dependent acyltransferase resulting in a holo-[acp], (KDO)2-lipid A. The latter compound reacts with ADP-L-glycero-beta-D-manno-heptose through ADP-heptose:LPS heptosyltransferase I resulting hydrogen ion, ADP, heptosyl-KDO2-lipid A. The latter compound interacts with ADP-L-glycero-beta-D-manno-heptose through ADP-heptose:LPS heptosyltransferase II resulting in ADP, hydrogen ion and (heptosyl)2-Kdo2-lipid A. The latter compound UDP-glucose interacts with (heptosyl)2-Kdo2-lipid A resulting in UDP, hydrogen ion and glucosyl-(heptosyl)2-Kdo2-lipid A. Glucosyl-(heptosyl)2-Kdo2-lipid A (Escherichia coli) is phosphorylated through an ATP-mediated lipopolysaccharide core heptose (I) kinase resulting in ADP, hydrogen ion and glucosyl-(heptosyl)2-Kdo2-lipid A-phosphate. The latter compound interacts with ADP-L-glycero-beta-D-manno-heptose through a lipopolysaccharide core heptosyl transferase III resulting in ADP, hydrogen ion, and glucosyl-(heptosyl)3-Kdo2-lipid A-phosphate. The latter compound is phosphorylated through an ATP-driven lipopolysaccharide core heptose (II) kinase resulting in ADP, hydrogen ion and glucosyl-(heptosyl)3-Kdo2-lipid A-bisphosphate. The latter compound interacts with UDP-alpha-D-galactose through a UDP-D-galactose:(glucosyl)lipopolysaccharide-1,6-D-galactosyltransferase resulting in a UDP, a hydrogen ion and a galactosyl-glucosyl-(heptosyl)3-Kdo2-lipid A-bisphosphate. The latter compound interacts with UDP-glucose through a (glucosyl)LPS α-1,3-glucosyltransferase resulting in a hydrogen ion, a UDP and galactosyl-(glucosyl)2-(heptosyl)3-Kdo2-lipid A-bisphosphate. This compound then interacts with UDP-glucose through a UDP-glucose:(glucosyl)LPS α-1,2-glucosyltransferase resulting in UDP, a hydrogen ion and galactosyl-(glucosyl)3-(heptosyl)3-Kdo2-lipid A-bisphosphate. This compound then interacts with ADP-L-glycero-beta-D-manno-heptose through a lipopolysaccharide core biosynthesis; heptosyl transferase IV; probably hexose transferase resulting in a Lipid A-core. A lipid A-core is then exported into the periplasmic space by a lipopolysaccharide ABC transporter. The lipid A-core is then flipped to the outer surface of the inner membrane by the ATP-binding cassette (ABC) transporter, MsbA. An additional integral membrane protein, YhjD, has recently been implicated in LPS export across the IM. The smallest LPS derivative that supports viability in E. coli is lipid IVA. However, it requires mutations in either MsbA or YhjD, to suppress the normally lethal consequence of an incomplete lipid A . Recent studies with deletion mutants implicate the periplasmic protein LptA, the cytosolic protein LptB, and the IM proteins LptC, LptF, and LptG in the subsequent transport of nascent LPS to the outer membrane (OM), where the LptD/LptE complex flips LPS to the outer surface.

References:
PMID 2824434